# Cardiolipin Biosynthesis CL(10:0/14:1(11Z)/14:1(9Z)/26:1(9Z)) (PW004292)

Organism: Saccharomyces cerevisiae S288C
Source: YMDB

## Reactions of these enzymes among the pathway's metabolites
1. PA(10:0/14:1(11Z)) + Hydrogen Ion + Cytidine triphosphate => Pyrophosphate + CDP-DG(10:0/14:1(11Z)); enzyme: Phosphatidate cytidylyltransferase (CDS1), Phosphatidate cytidylyltransferase, mitochondrial (TAM41)
2. CDP-DG(10:0/14:1(11Z)) + Glycerol 3-phosphate => PGP(16:0/16:0) + Hydrogen Ion + Cytidine monophosphate; enzyme: CDP-diacylglycerol--glycerol-3-phosphate 3-phosphatidyltransferase (PGS1)
3. PGP(16:0/16:0) + water => phosphate + PG(16:0/16:0); enzyme: Phosphatidylglycerophosphatase GEP4, mitochondrial (GEP4)
4. PG(16:0/16:0) + CDP-DG(14:1(9Z)/26:1(9Z)) => Cytidine monophosphate + Hydrogen Ion + CL(10:0/14:1(11Z)/14:1(9Z)/26:1(9Z)); enzyme: Cardiolipin synthase (CRD1)
5. CL(10:0/14:1(11Z)/14:1(9Z)/26:1(9Z)) => 1-MLCL(0:0/16:0/16:0/16:0); enzyme: Cld1p (N1P9W4)
6. 2-MLCL(16:0/16:0/16:0/0:0) => CL(10:0/14:1(11Z)/14:1(9Z)/26:1(9Z)); enzyme: Taz1p (N1NWI7)

## Proteins
Probable 1-acyl-sn-glycerol-3-phosphate acyltransferase (SLC1, YDL052C, P33333); Glycerol-3-phosphate O-acyltransferase 1 (GPT1, YBL011W, P32784); Glycerol-3-phosphate O-acyltransferase 2 (GPT2, YKR067W, P36148); Lysophospholipid acyltransferase (ALE1, YOR175C, Q08548); CDP-diacylglycerol--glycerol-3-phosphate 3-phosphatidyltransferase (PGS1, YCL004W, P25578); Phosphatidate cytidylyltransferase (CDS1, YBR029C, P38221); Cardiolipin synthase (CRD1, YDL142C, Q07560); Lipase 5 (TGL5, YOR081C, Q12043); Lipase 4 (TGL4, YKR089C, P36165); Phosphatidylglycerophosphatase GEP4, mitochondrial (GEP4, YHR100C, P38812); Taz1p (N1NWI7); Cld1p (N1P9W4); Mitochondrial distribution and morphology protein 35 (MDM35, YKL053C-A, O60200); Mitochondrial distribution and morphology protein 10 (MDM10, YAL010C, P18409); Maintenance of mitochondrial morphology protein 1 (MMM1, YLL006W, P41800); Mitochondrial distribution and morphology protein 34 (MDM34, YGL219C, P53083); Phosphatidate cytidylyltransferase, mitochondrial (TAM41, YGR046W, P53230); Protein UPS1, mitochondrial (UPS1, YLR193C, Q05776); Lysophosphatidic acid:oleoyl-CoA acyltransferase 1 (LOA1, YPR139C, Q06508); Mitochondrial distribution and morphology protein 12 (MDM12, YOL009C, Q92328)

## Metabolites
Coenzyme A; Glycerol 3-phosphate; Pyrophosphate; LPA(16:0/0:0); Cytidine triphosphate; Palmityl-CoA; Dihydroxyacetone phosphate; Cytidine monophosphate; NADPH; NADP; hexadec-2-enoyl-CoA; palmitoyl-CoA; hydron; water; phosphate; PA(16:0/16:1(9Z)); CL(10:0/14:1(11Z)/14:1(9Z)/26:1(9Z)); 1-MLCL(0:0/16:0/16:0/16:0); 2-MLCL(16:0/16:0/16:0/0:0); CDP-DG(10:0/14:1(11Z)); CDP-DG(14:1(9Z)/26:1(9Z)); PA(10:0/14:1(11Z)); PGP(16:0/16:0); PG(16:0/16:0); Glycerone phosphate